Becker2005 - Genome-scale metabolic network of Staphylococcus aureus (iSB619) (openCONTRABASS/CONTRABASS): Carbohydrate Metabolism
Organism: Staphylococcus aureus subsp. aureus N315
4 reactions and 4 genes.
The model file names no subsystems; reactions are grouped by the subsystem or pathway that their identifiers have in BiGG, VMH, KEGG or MetaCyc, so a group may be only a fragment of its pathway.

1. acetolactate decarboxylase (ACLDC), EC 4.1.1.5
   (S)-2-Acetolactate + H+ -> (R)-Acetoin + CO2  (cytosol)
   Genes: SA2394 or SA2007

2. D-nopaline dehydrogenase (NOPD), EC 1.5.1.19
   H2O + NADP+ + D-Nopaline -> 2-Oxoglutarate + L-Arginine + H+ + NADPH  (cytosol)
   Genes: SA2095

3. D-octopine dehydrogenase (OCTD)
   H2O + NADP+ + Octopine -> L-Arginine + H+ + NADPH + Pyruvate  (cytosol)
   Genes: SA2095

4. undecaprenol kinase (reversible) (UDCPKr)
   ATP + Undecaprenol -> ADP + H+ + Undecaprenyl phosphate  (cytosol)
   Genes: SA0638